One subsystem of KBase model GCF_000355675.1, a genome-scale metabolic model of Thalassolituus oleivorans MIL-1: 18 reactions and 12 genes.
The model file names no subsystems; reactions are grouped by the subsystem or pathway that their identifiers have in BiGG, VMH, KEGG or MetaCyc, so a group may be only a fragment of its pathway.

- NAD + (S)-3-Hydroxyhexadecanoyl-CoA ⇌ NADH + H+ + 3-Oxopalmitoyl-CoA in the cytosol. (S)-3-Hydroxyhexadecanoyl-CoA:NAD+ oxidoreductase (EC 1.1.1.211, 1.1.1.35), encoded by fadB [TOL_RS05590] and TOL_RS03480 and TOL_RS13385.
- Acetyl-CoA + Myristoyl-CoA ⇌ CoA + 3-Oxopalmitoyl-CoA in the cytosol. myristoyl-CoA:acetylCoA C-myristoyltransferase (EC 2.3.1.155, 2.3.1.16), encoded by fadA [TOL_RS05595] and TOL_RS05995 and TOL_RS03475 and TOL_RS17120.
- Acetyl-CoA + Hexanoyl-CoA ⇌ CoA + 3-Oxooctanoyl-CoA in the cytosol. Hexanoyl-CoA:acetyl-CoA C-acyltransferase (EC 2.3.1.16), encoded by fadA [TOL_RS05595] and TOL_RS05995 and TOL_RS03475 and TOL_RS17120.
- NAD + (S)-Hydroxyoctanoyl-CoA ⇌ NADH + H+ + 3-Oxooctanoyl-CoA in the cytosol. (S)-Hydroxyoctanoyl-CoA:NAD+ oxidoreductase (EC 1.1.1.211, 1.1.1.35), encoded by TOL_RS13385 and TOL_RS03480 and fadB [TOL_RS05590].
- (S)-Hydroxydecanoyl-CoA ⇌ H2O + (2E)-Decenoyl-CoA in the cytosol. (S)-Hydroxydecanoyl-CoA hydro-lyase (EC 4.2.1.17, 4.2.1.74), encoded by TOL_RS04245 and TOL_RS13385 and TOL_RS02555 and TOL_RS04610 and fadB [TOL_RS05590] and TOL_RS11675.
- (S)-3-Hydroxydodecanoyl-CoA ⇌ H2O + (2E)-Dodecenoyl-CoA in the cytosol. (S)-3-Hydroxydodecanoyl-CoA hydro-lyase (EC 4.2.1.17, 4.2.1.74), encoded by TOL_RS04245 and TOL_RS13385 and TOL_RS02555 and TOL_RS04610 and fadB [TOL_RS05590] and TOL_RS11675.
- NAD + (S)-3-Hydroxytetradecanoyl-CoA ⇌ NADH + H+ + 3-Oxotetradecanoyl-CoA in the cytosol. (S)-3-Hydroxytetradecanoyl-CoA:NAD+ oxidoreductase (EC 1.1.1.211, 1.1.1.35), encoded by fadB [TOL_RS05590] and TOL_RS03480 and TOL_RS13385.
- Acetyl-CoA + Lauroyl-CoA ⇌ CoA + 3-Oxotetradecanoyl-CoA in the cytosol. Lauroyl-CoA:acetyl-CoA C-acyltransferase (EC 2.3.1.16), encoded by fadA [TOL_RS05595] and TOL_RS05995 and TOL_RS03475 and TOL_RS17120.
- (S)-3-Hydroxyhexadecanoyl-CoA ⇌ H2O + (2E)-Hexadecenoyl-CoA in the cytosol. (S)-3-Hydroxyhexadecanoyl-CoA hydro-lyase (EC 4.2.1.17, 4.2.1.74), encoded by TOL_RS04245 and TOL_RS13385 and TOL_RS02555 and TOL_RS04610 and fadB [TOL_RS05590] and TOL_RS11675.
- NAD + (S)-Hydroxydecanoyl-CoA ⇌ NADH + H+ + 3-Oxodecanoyl-CoA in the cytosol. (S)-Hydroxydecanoyl-CoA:NAD+ oxidoreductase (EC 1.1.1.211, 1.1.1.35), encoded by fadB [TOL_RS05590] and TOL_RS13385 and TOL_RS03480.
- Acetyl-CoA + Octanoyl-CoA ⇌ CoA + 3-Oxodecanoyl-CoA in the cytosol. Octanoyl-CoA:acetyl-CoA C-acyltransferase (EC 2.3.1.16), encoded by TOL_RS05995 and TOL_RS03475 and TOL_RS17120 and fadA [TOL_RS05595].
- (S)-Hydroxyoctanoyl-CoA ⇌ H2O + (2E)-Octenoyl-CoA in the cytosol. (S)-Hydroxyoctanoyl-CoA hydro-lyase (EC 4.2.1.17, 4.2.1.74), encoded by TOL_RS04245 and TOL_RS13385 and TOL_RS02555 and fadB [TOL_RS05590] and TOL_RS04610 and TOL_RS11675.
- Acetyl-CoA + Decanoyl-CoA ⇌ CoA + 3-Oxododecanoyl-CoA in the cytosol. Decanoyl-CoA:acetyl-CoA C-acyltransferase (EC 2.3.1.16), encoded by TOL_RS05995 and TOL_RS03475 and TOL_RS17120 and fadA [TOL_RS05595].
- NAD + (S)-3-Hydroxydodecanoyl-CoA ⇌ NADH + H+ + 3-Oxododecanoyl-CoA in the cytosol. (S)-3-Hydroxydodecanoyl-CoA:NAD+ oxidoreductase (EC 1.1.1.211, 1.1.1.35), encoded by TOL_RS13385 and TOL_RS03480 and fadB [TOL_RS05590].
- NAD + (S)-Hydroxyhexanoyl-CoA ⇌ NADH + H+ + 3-Oxohexanoyl-CoA in the cytosol. (S)-Hydroxyhexanoyl-CoA:NAD+ oxidoreductase (EC 1.1.1.211, 1.1.1.35), encoded by fadB [TOL_RS05590] and TOL_RS03480 and TOL_RS13385.
- Acetyl-CoA + Butyryl-CoA ⇌ CoA + 3-Oxohexanoyl-CoA in the cytosol. butanoyl-CoA:acetyl-CoA C-butanoyltransferase (EC 2.3.1.16, 2.3.1.9), encoded by (fadA [TOL_RS05595] and TOL_RS05995 and TOL_RS03475 and TOL_RS17120) or (TOL_RS17120 and TOL_RS03070 and TOL_RS05995 and fadA [TOL_RS05595] and TOL_RS03475).
- (S)-3-Hydroxytetradecanoyl-CoA ⇌ H2O + (2E)-Tetradecenoyl-CoA in the cytosol. (S)-3-Hydroxytetradecanoyl-CoA hydro-lyase (EC 4.2.1.17, 4.2.1.74), encoded by TOL_RS04245 and TOL_RS13385 and TOL_RS02555 and TOL_RS04610 and fadB [TOL_RS05590] and TOL_RS11675.
- (S)-Hydroxyhexanoyl-CoA → H2O + (2E)-Hexenoyl-CoA in the cytosol. (S)-Hydroxyhexanoyl-CoA hydro-lyase (EC 4.2.1.-, 4.2.1.17, 4.2.1.74), no gene assigned.

Genes: fadB, TOL_RS03480, TOL_RS13385, fadA, TOL_RS05995, TOL_RS03475, TOL_RS17120, TOL_RS04245, TOL_RS02555, TOL_RS04610, TOL_RS11675, TOL_RS03070

Subsystem: Fatty acid elongation